One subsystem of blankName (saracardoso/Metabolic_Models), a genome-scale metabolic model of Homo sapiens: 230 reactions and 97 genes (part 2 of 2).

116. MAR01682, EC 1.14.13.15
   5beta-cholestane-3alpha,7alpha-diol + H+ + NADPH + O2 → 5beta-cholestane-3alpha,7alpha,26-triol + H2O + NADP+  (mitochondria)
   Genes: CYP27A1
   Evidence: PMID 1708392, 2019602, 9660774 Closed in the default model.

117. MAR01685, EC 1.14.13.15
   5beta-cholestane-3alpha,7alpha,26-triol + NADP+ → 3alpha,7alpha-dihydroxy-5beta-cholestan-26-al + H+ + NADPH  (mitochondria)
   Genes: CYP27A1
   Evidence: PMID 1708392, 9660774 Closed in the default model.

118. MAR01693, EC 1.14.13.15
   3alpha,7alpha-dihydroxy-5beta-cholestan-26-al + NADPH + O2 → 3alpha,7alpha-dihydroxy-5beta-cholestanate + H2O + NADP+  (mitochondria)
   Genes: CYP27A1
   Evidence: PMID 1708392, 9660774 Closed in the default model.

119. RE1807M, EC 1.14.13.67
   3alpha,7alpha-dihydroxy-5beta-cholestan-26-al + H2O + NADP+ → 3alpha,7alpha-dihydroxy-5beta-cholestanate + 2 H+ + NADPH  (mitochondria)
   Genes: CYP27A1
   Evidence: PMID 9660774 Closed in the default model.

120. 5-Beta-Cytochrome P450, Family 27, Subfamily A, Polypeptide 1, EC 1.14.13.15
   5beta-cholestane-3alpha,7alpha,26-triol + H+ + NADPH + O2 → 3alpha,7alpha-dihydroxy-5beta-cholestan-26-al + 2 H2O + NADP+  (mitochondria)
   Genes: CYP27A1 Closed in the default model.

121. RE1804M, EC 1.5.3.11
   5beta-cholestane-3alpha,7alpha,26-triol + NAD+ → 3alpha,7alpha-dihydroxy-5beta-cholestan-26-al + H+ + NADH  (mitochondria)
   Genes: CYP27A1
   Evidence: PMID 9660774 Closed in the default model.

122. MAR01687, EC 1.14.15.15
   5beta-cholestane-3alpha,7alpha-diol + H+ + NADPH + O2 → 5beta-cholestane-3alpha,7alpha,27-triol + H2O + NADP+  (mitochondria)
   Genes: CYP27A1
   Evidence: PMID 11454857 Closed in the default model.

123. MAR01689, EC 1.14.15.15
   5beta-cholestane-3alpha,7alpha,27-triol + NAD+ → 3alpha,7alpha-dihydroxy-5beta-cholestan-27-al + H+ + NADH  (mitochondria)
   Genes: CYP27A1
   Evidence: PMID 9660774 Closed in the default model.

124. MAR01691, EC 1.14.13.15
   3alpha,7alpha-dihydroxy-5beta-cholestan-27-al + H2O + NADP+ → 3alpha,7alpha-dihydroxy-5beta-cholestanate + 2 H+ + NADPH  (mitochondria)
   Genes: CYP27A1
   Evidence: PMID 9660774 Closed in the default model.

125. MAR01699, EC 6.2.1.28, 6.2.1.7
   3alpha,7alpha-dihydroxy-5beta-cholestanate + ATP + CoA → 25(R)DHCA-CoA + AMP + PPi  (endoplasmic reticulum)
   Genes: SLC27A5 or SLC27A2
   Evidence: PMID 10198260, 12543708, 3183523

126. MAR01700, EC 6.2.1.28, 6.2.1.7
   3alpha,7alpha-dihydroxy-5beta-cholestanate + ATP + CoA → 25(R)DHCA-CoA + AMP + PPi  (peroxisome)
   Genes: SLC27A5 or SLC27A2
   Evidence: PMID 10198260, 12543708, 3183523

127. MAR01703, EC 5.1.99.4
   25(R)DHCA-CoA → 25(S)DHCA-CoA  (peroxisome)
   Genes: AMACR
   Evidence: PMID 7649182, 11060344, 10655068 Closed in the default model.

128. MAR01704, EC 1.17.99.3
   25(S)DHCA-CoA + O2 → 3alpha,7alpha-dihydroxy-5beta-cholest-24-enoyl-CoA + H2O2  (peroxisome)
   Genes: ACOX2
   Evidence: PMID 8943006, 8387517 Closed in the default model.

129. MAR01706, EC 4.2.1.107
   3alpha,7alpha-dihydroxy-5beta-cholest-24-enoyl-CoA + H2O → (24R,25R)3alpha,7alpha,24-trihydroxy-5beta-cholestanoyl-CoA  (peroxisome)
   Genes: ACAA1 and EHHADH and HSD17B4
   Evidence: PMID 8902629

130. MAR01708, EC 4.2.1.107
   (24R,25R)3alpha,7alpha,24-trihydroxy-5beta-cholestanoyl-CoA + NAD+ → 3alpha,7alpha-dihydroxy-24-oxo-5beta-cholestanoyl coa + H+ + NADH  (peroxisome)
   Genes: ACAA1 and EHHADH and HSD17B4
   Evidence: PMID 8902629

131. MAR01710, EC 2.3.1.176, 2.3.1.154
   3alpha,7alpha-dihydroxy-24-oxo-5beta-cholestanoyl coa + CoA → chenodeoxycholoyl-CoA + propanoyl-CoA  (peroxisome)
   Genes: ACAA1 or SCP2 or MYO5B
   Evidence: PMID 1703300, 10706581

132. MAR01720, EC 2.3.1.65
   chenodeoxycholoyl-CoA + taurine → CoA + taurochenodeoxycholate  (peroxisome)
   Genes: BAAT
   Evidence: PMID 12810727, 6884990 Closed in the default model.

133. Bile Acid Coenzyme A: Amino Acid N-Acyltransferase, EC 2.3.1.65
   chenodeoxycholoyl-CoA + glycine → CoA + glycochenodeoxycholate  (peroxisome)
   Genes: BAAT Closed in the default model.

134. Hydroxysteroid (17-Beta) Dehydrogenase 4
   (24R,25R)3alpha,7alpha,24-trihydroxy-5beta-cholestanoyl-CoA + 2 H+ + 2 NADPH + O2 → 3alpha,7alpha-dihydroxy-5beta-cholest-24-enoyl-CoA + 3 H2O + 2 NADP+  (peroxisome)
   Genes: HSD17B4

135. Acyl-Coenzyme A Oxidase 2, Branched Chain, EC 1.3.3.6
   3alpha,7alpha-dihydroxy-5beta-cholest-24-enoyl-CoA + FADH2 + 0.5 O2 → (24R,25R)3alpha,7alpha,24-trihydroxy-5beta-cholestanoyl-CoA + FAD  (peroxisome)
   Genes: ACOX2
   Evidence: PMID 11181649 Closed in the default model.

136. Peroxisomal Thiolase 2, EC 2.7.7.4
   7 3alpha,7alpha-dihydroxy-5beta-cholest-24-enoyl-CoA + 3 CO2 + 8 CoA + 2 H2O → 8 propanoyl-CoA + 7 Chenodeoxyglycocholoyl Coenzyme A  (peroxisome)
   Genes: SCP2
   Evidence: PMID 1703300

137. Bile Acid Coenzyme A: Amino Acid N-Acyltransferase, EC 2.3.1.65
   glycine + Chenodeoxyglycocholoyl Coenzyme A → CoA + glycochenodeoxycholate  (peroxisome)
   Genes: BAAT

138. Alpha-Methylacyl Coenzyme A Racemase (Reductase), EC 5.1.99.4
   25(R)DHCA-CoA + 0.5 O2 → 3alpha,7alpha-dihydroxy-5beta-cholest-24-enoyl-CoA + H2O  (peroxisome)
   Genes: AMACR

139. Propionyl Coenzyme A C2-Trimethyltridecanoyltransferase, EC 2.3.1.154
   25(R)DHCA-CoA + CoA + O2 → chenodeoxycholoyl-CoA + H2O + propanoyl-CoA  (peroxisome)
   Genes: SCP2
   Evidence: PMID 10706581

140. MAR01727, EC 6.2.1.7
   AMP + chenodeoxycholoyl-CoA + PPi ⇌ ATP + chenodiol + CoA  (endoplasmic reticulum)
   Genes: SLC27A5 or SLC27A2
   Evidence: PMID 10749848, 10884298, 15026425, 438652, 6173037

141. MAR01735, EC 1.14.13.98
   cholesterol + H+ + NADPH + O2 → 24-hydroxycholesterol + H2O + NADP+  (cytosol)
   Genes: CYP46A1
   Evidence: PMID 14640697, 10377398

142. MAR01737, EC 1.14.13.99
   24-hydroxycholesterol + H+ + NADPH + O2 → cholest-5-ene-3beta,7alpha,24(S)-triol + H2O + NADP+  (cytosol)
   Genes: CYP39A1
   Evidence: PMID 10748047

143. MAR01738, EC 1.1.1.181
   cholest-5-ene-3beta,7alpha,24(S)-triol + NAD+ → 4-cholesten-7alpha,24(S)-diol-3-one + H+ + NADH  (cytosol)
   Genes: HSD3B7
   Evidence: PMID 12679481, 11067870

144. MAR01739, EC 1.14.13.95
   4-cholesten-7alpha,24(S)-diol-3-one + H+ + NADPH + O2 → 4-cholesten-7alpha,12alpha,24(S)-triol-3-one + H2O + NADP+  (cytosol)
   Genes: CYP8B1
   Evidence: PMID 10051404

145. MAR01740, EC 1.3.1.3
   4-cholesten-7alpha,12alpha,24(S)-triol-3-one + H+ + NADPH → 5beta-cholestan-7alpha,12alpha,24(S)-triol-3-one + NADP+  (cytosol)
   Genes: AKR1D1
   Evidence: PMID 7508385

146. MAR01742, EC 1.1.1.50
   5beta-cholestan-7alpha,12alpha,24(S)-triol-3-one + H+ + NADPH → 5beta-cholestan-3alpha,7alpha,12alpha,24(S)-tetrol + NADP+  (cytosol)
   Genes: AKR1C4
   Evidence: PMID 11158055

147. MAR01741, EC 1.3.1.3
   4-cholesten-7alpha,24(S)-diol-3-one + H+ + NADPH → 5beta-cholestan-7alpha,24(S)-diol-3-one + NADP+  (cytosol)
   Genes: AKR1D1
   Evidence: PMID 7508385

148. MAR01743, EC 1.1.1.50
   5beta-cholestan-7alpha,24(S)-diol-3-one + H+ + NADPH → 5beta-cholestan-3alpha,7alpha,24(S)-triol + NADP+  (cytosol)
   Genes: AKR1C4
   Evidence: PMID 11158055

149. MAR01746, EC 1.14.13.15
   5beta-cholestan-3alpha,7alpha,12alpha,24(S)-tetrol + H+ + NADPH + O2 → 5beta-cholestan-3alpha,7alpha,12alpha,24(S),27-pentol + H2O + NADP+  (mitochondria)
   Genes: CYP27A1
   Evidence: PMID 1708392, 2019602, 9660774

150. MAR01748, EC 1.14.13.15
   5beta-cholestan-3alpha,7alpha,12alpha,24(S),27-pentol + H+ + NADPH + O2 → 3alpha,7alpha,12alpha,24(S)-tetrahydroxy-5beta-cholestan-27-al + 2 H2O + NADP+  (mitochondria)
   Genes: CYP27A1
   Evidence: PMID 1708392, 9660774

151. MAR01750, EC 1.14.13.15
   3alpha,7alpha,12alpha,24(S)-tetrahydroxy-5beta-cholestan-27-al + NADPH + O2 → H2O + NADP+ + tetraHCA  (mitochondria)
   Genes: CYP27A1
   Evidence: PMID 1708392, 9660774

152. MAR01747, EC 1.14.13.15
   5beta-cholestan-3alpha,7alpha,24(S)-triol + H+ + NADPH + O2 → 5beta-cholestan-3alpha,7alpha,24(S),27-tetrol + H2O + NADP+  (mitochondria)
   Genes: CYP27A1
   Evidence: PMID 1708392, 2019602, 9660774

153. MAR01749, EC 1.14.13.15
   5beta-cholestan-3alpha,7alpha,24(S),27-tetrol + H+ + NADPH + O2 → 3alpha,7alpha,24(S)-trihydroxy-5beta-cholestan-27-al + 2 H2O + NADP+  (mitochondria)
   Genes: CYP27A1
   Evidence: PMID 1708392, 9660774

154. MAR01751, EC 1.14.13.15
   3alpha,7alpha,24(S)-trihydroxy-5beta-cholestan-27-al + NADPH + O2 → 3,7,24THCA + H2O + NADP+  (mitochondria)
   Genes: CYP27A1
   Evidence: PMID 1708392, 9660774

155. MAR01754, EC 6.2.1.7
   ATP + CoA + tetraHCA → 25(R)TetraHCA-CoA + AMP + PPi  (cytosol)
   Genes: SLC27A5 or SLC27A2
   Evidence: PMID 10479480, 10749848, 11980911

156. MAR01756, EC 6.2.1.7
   3,7,24THCA + ATP + CoA → 3,7,24THCA-CoA + AMP + PPi  (cytosol)
   Genes: SLC27A5 or SLC27A2
   Evidence: PMID 10479480, 10749848, 11980911

157. MAR01760, EC 5.1.99.4
   25(R)TetraHCA-CoA → (24R,25R)3alpha,7alpha,12alpha,24-tetrahydroxy-5beta-cholestanoyl-CoA  (peroxisome)
   Genes: AMACR
   Evidence: PMID 7649182, 11060344, 10655068

158. MAR01761, EC 5.1.99.4
   3,7,24THCA-CoA → (24R,25R)3alpha,7alpha,24-trihydroxy-5beta-cholestanoyl-CoA  (peroxisome)
   Genes: AMACR
   Evidence: PMID 7649182, 11060344, 10655068

159. MAR01762, EC 1.14.13.15
   cholesterol + H+ + NADPH + O2 → 27-hydroxycholesterol + H2O + NADP+  (mitochondria)
   Genes: CYP27A1
   Evidence: PMID 1708392 Closed in the default model.

160. MAR01765, EC 1.14.13.100
   27-hydroxycholesterol + H+ + NADPH + O2 → cholest-5-ene-3beta,7alpha,27-triol + H2O + NADP+  (cytosol)
   Genes: CYP7B1
   Evidence: PMID 10588945 Closed in the default model.

161. MAR01766, EC 1.1.1.181
   cholest-5-ene-3beta,7alpha,27-triol + NAD+ → 4-cholesten-7alpha,27-diol-3-one + H+ + NADH  (cytosol)
   Genes: HSD3B7
   Evidence: PMID 12679481, 11067870 Closed in the default model.

162. MAR01767, EC 1.14.13.95
   4-cholesten-7alpha,27-diol-3-one + H+ + NADPH + O2 → 4-cholesten-7alpha,12alpha,27-triol-3-one + H2O + NADP+  (cytosol)
   Genes: CYP8B1
   Evidence: PMID 10051404 Closed in the default model.

163. MAR01768, EC 1.3.1.3
   4-cholesten-7alpha,12alpha,27-triol-3-one + H+ + NADPH → 5beta-cholestan-7alpha,12alpha,27-triol-3-one + NADP+  (cytosol)
   Genes: AKR1D1
   Evidence: PMID 7508385 Closed in the default model.

164. MAR01770, EC 1.1.1.50
   5beta-cholestan-7alpha,12alpha,27-triol-3-one + H+ + NADPH → 5beta-cholestane-3alpha,7alpha,12alpha,26-tetrol + NADP+  (cytosol)
   Genes: AKR1C4
   Evidence: PMID 11158055 Closed in the default model.

165. MAR01769, EC 1.3.1.3
   4-cholesten-7alpha,27-diol-3-one + H+ + NADPH → 5beta-cholestan-7alpha,27-diol-3-one + NADP+  (cytosol)
   Genes: AKR1D1
   Evidence: PMID 7508385 Closed in the default model.

166. MAR01771, EC 1.1.1.50
   5beta-cholestan-7alpha,27-diol-3-one + H+ + NADPH → 5beta-cholestane-3alpha,7alpha,26-triol + NADP+  (cytosol)
   Genes: AKR1C4
   Evidence: PMID 11158055 Closed in the default model.

167. MAR01776, EC 1.14.99.38
   cholesterol + H+ + NADPH + O2 → 25-hydroxycholesterol + H2O + NADP+  (endoplasmic reticulum)
   Genes: CH25H
   Evidence: PMID 9852097

168. MAR01777, EC 1.14.13.100
   25-hydroxycholesterol + H+ + NADPH + O2 → cholest-5-ene-3beta,7alpha,25-triol + H2O + NADP+  (endoplasmic reticulum)
   Genes: CYP7B1
   Evidence: PMID 10588945 Closed in the default model.

169. Cholest-5-Ene-3Beta, 7Alpha-Diol:NAD+ 3-Oxidoreductase Bile Acid Biosynthesis, EC 1.1.1.181
   25-hydroxycholesterol + NADP+ → 7alpha-hydroxycholest-4-en-3-one + H+ + NADPH  (endoplasmic reticulum)
   Genes: HSD3B7
   Evidence: PMID 12679481 Closed in the default model.

170. MAR01781, EC 1.14.99.38
   cholesterol + H+ + NADPH + O2 → 20-hydroxycholesterol + H2O + NADP+  (endoplasmic reticulum)
   Genes: CH25H
   Evidence: PMID 9852097 Closed in the default model.

171. MAR01783, EC 1.1.1.145, 5.3.3.1
   20-hydroxycholesterol + NAD+ → 7alpha-hydroxycholest-4-en-3-one + H+ + NADH  (endoplasmic reticulum)
   Genes: HSD3B1 or HSD3B2
   Evidence: PMID 11067870, 11454857, 10599696, 1401999 Closed in the default model.

172. MAR01784, EC 1.14.99.38
   cholesterol + H+ + NADPH + O2 → 26-hydroxycholesterol + H2O + NADP+  (mitochondria)
   Genes: CH25H
   Evidence: PMID 9852097 Closed in the default model.

173. RE2814M, EC 3.5.1.14
   26-hydroxycholesterol + NAD+ → H+ + NADH + 7alpha-hydroxycholest-4-en-3-one  (mitochondria) Closed in the default model.

174. MAR01785, EC 1.14.99.38
   cholesterol + H+ + NADPH + O2 → 26-hydroxycholesterol + H2O + NADP+  (endoplasmic reticulum)
   Genes: CH25H
   Evidence: PMID 9852097 Closed in the default model.

175. MAR01787
   26-hydroxycholesterol + NAD+ → 7alpha-hydroxycholest-4-en-3-one + H+ + NADH  (endoplasmic reticulum) Closed in the default model.

176. Oxysterol 7Alpha-Hydroxylase
   26-hydroxycholesterol + H+ + NADPH + O2 → H2O + NADP+ + cholest-5-ene-3beta,7alpha,27-triol  (endoplasmic reticulum)
   Genes: CYP7B1 Closed in the default model.

177. MAR01786, EC 1.14.99.38
   cholesterol + H+ + NADPH + O2 → 26-hydroxycholesterol + H2O + NADP+  (cytosol)
   Genes: CH25H
   Evidence: PMID 9852097

178. MAR01797, EC 1.14.13.-
   26-hydroxycholesterol + H+ + NADPH + O2 → cholest-5-ene-3beta,7alpha,27-triol + H2O + NADP+  (cytosol)
   Genes: CYP2E1 or CYP27A1
   Evidence: PMID 11181760, 11067870, 11454857 Closed in the default model.

179. MAR01810, EC 1.14.13.67
   5beta-cholestan-3alpha,7alpha,12alpha-triol + H+ + NADPH + O2 → 5beta-cholestane-3alpha,7alpha,12alpha,25-tetrol + H2O + NADP+  (endoplasmic reticulum)
   Genes: CYP3A4
   Evidence: PMID 11454857, 9931427, 10706592

180. MAR01811, EC 1.14.13.15
   5beta-cholestane-3alpha,7alpha,12alpha,25-tetrol + H+ + NADPH + O2 → 5beta-cholestane-3alpha,7alpha,12alpha,24s,25-pentol + H2O + NADP+  (endoplasmic reticulum)
   Genes: CYP27A1
   Evidence: PMID 11454857

181. MAR01813, EC 1.1.1.-
   3alpha,7alpha,12alpha,25-tetrahydroxy-5beta-cholestane-24-one + H+ + NADPH ⇌ 5beta-cholestane-3alpha,7alpha,12alpha,24s,25-pentol + NADP+  (endoplasmic reticulum)
   Genes: HSD17B14 or HSD3B7 or DHRS2 or HTATIP2 or RDH10 or MDH1B or RDH12 or CBR4 or CTBP1 or RDH13 or BDH2 or HSD11B1L or SDR9C7 or SDR16C5 or HSD11B2 or SDR42E2 or SDR42E1 or WWOX or AKR1C1 or ADH5 or AKR1B10 or HSD17B11 or AKR1C4 or HSD17B8 or AKR1B15 or RDH14
   Evidence: PMID 9931427, 10706592

182. MAR01831, EC 1.14.13.17
   cholate + H2O + NADP+ → 3alpha,12alpha-dihydroxy-5beta-cholanate + H+ + NADPH + O2  (endoplasmic reticulum)
   Genes: CYP7A1
   Evidence: PMID 12393855, 11344576

183. MAR01833, EC 6.2.1.7
   3alpha,12alpha-dihydroxy-5beta-cholanate + ATP + CoA ⇌ AMP + deoxycholoyl-CoA + PPi  (endoplasmic reticulum)
   Genes: SLC27A5 or SLC27A2
   Evidence: PMID 6639941

184. UDP-Glucuronosyltransferase (UGT) ER (deoxycholic acid), EC 2.4.1.17
   3alpha,12alpha-dihydroxy-5beta-cholanate + UDP-glucuronate → UDP + Deoxycholic acid-24glucuronide, CDA-24G  (endoplasmic reticulum)
   Genes: UGT2B7 or UGT2A1
   Evidence: PMID 23756265, 21995321 Closed in the default model.

185. UDP-Glucuronosyltransferase (UGT) ER (deoxycholic acid), EC 2.4.1.17
   3alpha,12alpha-dihydroxy-5beta-cholanate + UDP-glucuronate → UDP + Deoxycholic acid-3glucuronide, CDA-3G  (endoplasmic reticulum)
   Genes: UGT2B7 or UGT2A1
   Evidence: PMID 23756265, 21995321 Closed in the default model.

186. MAR01840, EC 1.14.13.95
   H+ + lithocholate + NADPH + O2 → 3alpha,12alpha-dihydroxy-5beta-cholanate + H2O + NADP+  (endoplasmic reticulum)
   Genes: CYP8B1
   Evidence: PMID 11980911 Closed in the default model.

187. MAR01842, EC 6.2.1.-, 2.3.1.65
   AMP + H+ + PPi + taurolithocholate → ATP + lithocholate + taurine  (peroxisome)
   Genes: BAAT
   Evidence: PMID 11980911, 11980911 Closed in the default model.

188. MAR01846, EC 2.8.2.14
   glycolithocholate + PAPS → H+ + PAP + sulfoglycolithocholate  (cytosol)
   Genes: SULT2A1

189. MAR03908, EC 1.13.11.20
   cysteine + O2 → 3-sulfinoalanine + 2 H+  (cytosol)
   Genes: CDO1
   Evidence: PMID 7524679

190. MAR03910, EC 4.1.1.15, 4.1.1.29
   3-sulfinoalanine + 2 H+ → CO2 + hypotaurine  (cytosol)
   Genes: GAD1 or GAD2 or CSAD
   Evidence: PMID 1516767, 6128735, 6956856 Closed in the default model.

191. MAR08063
   2 3-sulfinoalanine + 2 H+ + O2 → 2 L-cysteate  (cytosol) Closed in the default model.

192. MAR08065, EC 4.1.1.15, 4.1.1.29
   H+ + L-cysteate → CO2 + taurine  (cytosol)
   Genes: GAD1 or GAD2 or CSAD Closed in the default model.

193. MAR04679, EC 1.13.11.19
   cysteamine + O2 → H+ + hypotaurine  (cytosol)
   Genes: ADO
   Evidence: PMID 17153586, 17581819, 3657558

194. MAR08064
   2 3-sulfinoalanine + 2 H+ + O2 → 2 L-cysteate  (mitochondria) Closed in the default model.

195. Cytochrome P450, Family 46, Subfamily A, Polypeptide 1
   cholesterol + H+ + NADPH + O2 → H2O + NADP+ + 24-hydroxycholesterol  (endoplasmic reticulum)
   Genes: CYP46A1

196. Oxysterol 7-Alpha-Hydroxylase, EC 1.14.13.15
   H+ + NADPH + O2 + 24-hydroxycholesterol → H2O + NADP+ + cholest-5-ene-3beta,7alpha,24(S)-triol  (endoplasmic reticulum)
   Genes: CYP39A1 Closed in the default model.

197. Steroid Delta-Isomerase, EC 5.3.3.1
   NAD+ + 20-hydroxycholesterol → H+ + NADH + 7alpha-hydroxycholest-4-en-3-one  (mitochondria)
   Genes: HSD3B1 or HSD3B2
   Evidence: PMID 10599696, 11067870, 11454857, 1401999 Closed in the default model.

198. 3Alpha-Hydroxysteroid 3-Dehydrogenase (Si-Specific), EC 1.1.1.50
   5beta-cholestane-3alpha,7alpha-diol + 2 NADP+ → 2 H+ + 2 NADPH + 7alpha-hydroxycholest-4-en-3-one  (mitochondria)
   Evidence: PMID 11454857 Closed in the default model.

199. Formation of 7-Ketolithocholate
   H+ + NADPH + O2 + Chenodeoxycholate → 2 H2O + NADP+ + 7-Ketolithocholate  (cytosol)
   Evidence: PMID 11344576, 6631218

200. Formation of Ursodeoxycholate
   H+ + NADPH + 7-Ketolithocholate → NADP+ + ursodeoxycholate  (cytosol)
   Evidence: PMID 11344576, 6631218

201. Formation of Ursodeoxycholyl Coa
   ATP + CoA + ursodeoxycholate → AMP + PPi + Ursodeoxycholyl Coenzyme A  (cytosol)
   Evidence: PMID 11344576, 6631218 Closed in the default model.

202. Ursodeoxycholic acid sulfotransferase, EC 2.8.2.14
   PAPS + ursodeoxycholate → H+ + PAP + Ursodeoxycholic acid 3-sulfate  (cytosol)
   Genes: SULT2A1
   Evidence: PMID 16949895, 19131563, 25210150

203. MAR10128
   ATP + CoA + ursodeoxycholate → AMP + PPi + ursodeoxycholoyl-CoA  (cytosol)

204. MAR10129
   H2O + ursodeoxycholoyl-CoA → CoA + H+ + ursodeoxycholate  (cytosol) Closed in the default model.

205. 3-dehydro-chenodehydroxycholic acid formation, EC 1.14.13.97
   H+ + NADPH + O2 + Chenodeoxycholate → 2 H2O + NADP+ + 3-Dehydrochenodeoxychollyc acid; 7oxo-3alpha-hydroxy-5beta-cholan-24-oic acid  (cytosol)
   Genes: CYP3A4
   Evidence: PMID 15708356, 17263554 Closed in the default model.

206. UDP-Glucuronosyltransferase (UGT) (cholic acid), EC 2.4.1.17
   cholate + UDP-glucuronate → UDP + Cholic acid-24glucuronide, CA-24G  (endoplasmic reticulum)
   Genes: UGT2A1
   Evidence: PMID 10529008, 8244999, 21995321, 23756265 Closed in the default model.

207. UDP-Glucuronosyltransferase (UGT) cytosolic (chenodeoxycholic acid), EC 2.4.1.17
   UDP-glucuronate + Chenodeoxycholate → UDP + Chenodeoxycholic acid-24glucuronide, CDCA-24G  (cytosol)
   Genes: UGT2A3 or UGT2A1 or UGT1A3
   Evidence: PMID 17058234, 23756265, 25210150 Closed in the default model.

208. UDP-Glucuronosyltransferase (UGT) (chenodeoxycholic acid), EC 2.4.1.17
   UDP-glucuronate + Chenodeoxycholate → UDP + Chenodeoxycholic acid-24glucuronide, CDCA-24G  (endoplasmic reticulum)
   Genes: UGT2A3 or UGT2A1 or UGT1A3
   Evidence: PMID 17058234, 23756265, 25210150 Closed in the default model.

209. UDP-Glucuronosyltransferase (UGT) cytosolic (chenodeoxycholic acid), EC 2.4.1.17
   UDP-glucuronate + Chenodeoxycholate → UDP + Chenodeoxycholic acid-3glucuronide, CDCA-3G  (cytosol)
   Genes: UGT2A3 or UGT2B7 or UGT2A1
   Evidence: PMID 17058234, 23756265, 25210150, 16749861, 10529008 Closed in the default model.

210. UDP-Glucuronosyltransferase (UGT) ER (chenodeoxycholic acid), EC 2.4.1.17
   UDP-glucuronate + Chenodeoxycholate → UDP + Chenodeoxycholic acid-3glucuronide, CDCA-3G  (endoplasmic reticulum)
   Genes: UGT2A3 or UGT2B7 or UGT2A1
   Evidence: PMID 17058234, 23756265, 25210150, 16749861, 10529008 Closed in the default model.

211. Chenodeoxycholic acid 6alpha-hydroxylase, EC 1.14.13.97
   H+ + NADPH + O2 + Chenodeoxycholate → H2O + NADP+ + Hyocholic acid; gamma-Muricholate  (cytosol)
   Genes: CYP3A4
   Evidence: PMID 10216279, 17263554 Closed in the default model.

212. UDP-Glucuronosyltransferase (UGT) cytosolic (hyocholic acid), EC 2.4.1.17
   UDP-glucuronate + Hyocholic acid; gamma-Muricholate → UDP + Hyocholic acid-24glucuronide, HCA-24G  (cytosol)
   Genes: UGT2A3 or UGT2B7 or UGT2A1
   Evidence: PMID 10529008, 8244999, 21995321, 23756265 Closed in the default model.

213. UDP-Glucuronosyltransferase (UGT) cytosolic (hyocholic acid), EC 2.4.1.17
   UDP-glucuronate + Hyocholic acid; gamma-Muricholate → UDP + Hyocholic acid-6glucuronide, HCA-6G  (cytosol)
   Genes: UGT2B4 or UGT2B7
   Evidence: PMID 10529008, 8244999, 23756265 Closed in the default model.

214. UDP-Glucuronosyltransferase (UGT) (hyocholic acid), EC 2.4.1.17
   UDP-glucuronate + Hyocholic acid; gamma-Muricholate → UDP + Hyocholic acid-24glucuronide, HCA-24G  (endoplasmic reticulum)
   Genes: UGT2A3 or UGT2B7 or UGT2A1
   Evidence: PMID 10529008, 8244999, 21995321, 23756265 Closed in the default model.

215. UDP-Glucuronosyltransferase (UGT) ER (hyocholic acid), EC 2.4.1.17
   UDP-glucuronate + Hyocholic acid; gamma-Muricholate → UDP + Hyocholic acid-6glucuronide, HCA-6G  (endoplasmic reticulum)
   Genes: UGT2B4 or UGT2B7
   Evidence: PMID 10529008, 8244999, 23756265 Closed in the default model.

216. UDP-Glucuronosyltransferase (UGT) (hyodeoxycholic acid), EC 2.4.1.17
   UDP-glucuronate + hyodeoxycholate → H+ + UDP + Hyodeoxycholic acid-24glucuronide, HDCA-24G  (endoplasmic reticulum)
   Genes: UGT2A3 or UGT2A1 or UGT1A3
   Evidence: PMID 10529008, 8244999, 21995321, 23756265 Closed in the default model.

217. UDP-Glucuronosyltransferase (UGT) ER (hyodeoxycholic acid), EC 2.4.1.17
   UDP-glucuronate + hyodeoxycholate → H+ + UDP + Hyodeoxycholic acid-6glucuronide, HDCA-6G  (endoplasmic reticulum)
   Genes: UGT2A3 or UGT2B4 or UGT2B7 or UGT2A1
   Evidence: PMID 10529008, 8244999, 23756265 Closed in the default model.

218. UDP-Glucuronosyltransferase (UGT) ER (lithocholic acid), EC 2.4.1.17
   lithocholate + UDP-glucuronate → UDP + Lithocholic acid-24glucuronide, CDCA-24G  (endoplasmic reticulum)
   Genes: UGT2A3 or UGT2B7 or UGT2A1 or UGT1A3
   Evidence: PMID 17058234, 23756265, 25210150 Closed in the default model.

219. UDP-Glucuronosyltransferase (UGT) ER (lithocholic acid), EC 2.4.1.17
   lithocholate + UDP-glucuronate → UDP + Lithocholic acid-3glucuronide, CDCA-3G  (endoplasmic reticulum)
   Genes: UGT2A3 or UGT2B7 or UGT2A1
   Evidence: PMID 17058234, 23756265, 25210150, 16749861, 10529008, 21995321 Closed in the default model.

220. Taurodeoxycholic acid sulfotransferase, EC 2.8.2.14
   PAPS + taurodeoxycholate → H+ + PAP + Taurodeoxycholic acid 3-sulfate  (cytosol)
   Genes: SULT2A1
   Evidence: PMID 16949895, 19131563, 25210150 Closed in the default model.

221. MAR10080
   ATP + CoA + alpha-muricholic acid → AMP + PPi + alpha-muricholoyl-CoA  (cytosol)
   Evidence: PMID 17404808, 19498215 Closed in the default model.

222. MAR10092
   H2O + alpha-muricholoyl-CoA → CoA + H+ + alpha-muricholic acid  (cytosol)
   Evidence: PMID 12810727, 6884990 Closed in the default model.

223. MAR10094, EC 6.2.1.7
   ATP + CoA + beta-muricholic acid → AMP + PPi + beta-muricholoyl-CoA  (cytosol)
   Evidence: PMID 12810727, 6884990 Closed in the default model.

224. MAR10095
   H2O + beta-muricholoyl-CoA → CoA + H+ + beta-muricholic acid  (cytosol)
   Evidence: PMID 12810727, 6884990 Closed in the default model.

225. MAR10097, EC 6.2.1.7
   ATP + CoA + omega-muricholic acid → AMP + PPi + omega-muricholoyl-CoA  (cytosol)
   Evidence: PMID 12810727, 6884990 Closed in the default model.

226. MAR10098
   H2O + omega-muricholoyl-CoA → CoA + H+ + omega-muricholic acid  (cytosol)
   Evidence: PMID 12810727, 6884990 Closed in the default model.

227. MAR10105, EC 6.2.1.7
   ATP + CoA + hyocholic acid → AMP + PPi + hyocholoyl-CoA  (cytosol)
   Evidence: PMID 12810727, 6884990 Closed in the default model.

228. MAR10106
   H2O + hyocholoyl-CoA → CoA + H+ + hyocholic acid  (cytosol)
   Evidence: PMID 12810727, 6884990 Closed in the default model.

229. MAR10111, EC 6.2.1.7
   ATP + CoA + dehydrocholic acid → AMP + PPi + dehydrocholoyl-CoA  (cytosol)
   Evidence: PMID 12810727, 6884990 Closed in the default model.

230. MAR10112
   H2O + dehydrocholoyl-CoA → CoA + H+ + dehydrocholic acid  (cytosol)
   Evidence: PMID 12810727, 6884990 Closed in the default model.

Subsystem: Bile acid biosynthesis